Cardiolipin Biosynthesis CL(16:1(9Z)/18:3(9Z,12Z,15Z)/18:3(9Z,12Z,15Z)/20:4(5Z,8Z,11Z,14Z)) (SMP0084295, PW085313)

Organism: Caenorhabditis elegans
Category: Metabolite Pathway / Metabolic

Summary
Cardiolipin (CL) is an important component of the inner mitochondrial membrane where it constitutes about 20% of the total lipid composition. It is essential for the optimal function of numerous enzymes that are involved in mitochondrial energy metabolism (Wikipedia). Cardiolipin biosynthesis occurs mainly in the mitochondria, but there also exists an alternative synthesis route for CDP-diacylglycerol that takes place in the endoplasmic reticulum. This second route may supplement this pathway. All membrane-localized enzymes are coloured dark green in the image. First, dihydroxyacetone phosphate (or glycerone phosphate) from glycolysis is used by the cytosolic enzyme glycerol-3-phosphate dehydrogenase [NAD(+)] to synthesize sn-glycerol 3-phosphate. Second, the mitochondrial outer membrane enzyme glycerol-3-phosphate acyltransferase esterifies an acyl-group to the sn-1 position of sn-glycerol 3-phosphate to form 1-acyl-sn-glycerol 3-phosphate (lysophosphatidic acid or LPA). Third, the enzyme 1-acyl-sn-glycerol-3-phosphate acyltransferase converts LPA into phosphatidic acid (PA or 1,2-diacyl-sn-glycerol 3-phosphate) by esterifying an acyl-group to the sn-2 position of the glycerol backbone. PA is then transferred to the inner mitochondrial membrane to continue cardiolipin synthesis. Fourth, magnesium-dependent phosphatidate cytidylyltransferase catalyzes the conversion of PA into CDP-diacylglycerol. Fifth, CDP-diacylglycerol--glycerol-3-phosphate 3-phosphatidyltransferase synthesizes phosphatidylglycerophosphate (PGP). Sixth, phosphatidylglycerophosphatase and protein-tyrosine phosphatase dephosphorylates PGP to form phosphatidylglycerol (PG). Last, cardiolipin synthase catalyzes the synthesis of cardiolipin by transferring a phosphatidyl group from a second CDP-diacylglycerol to PG.

Reactions
1. NADH + Dihydroxyacetone phosphate + Hydrogen Ion => NAD + Glycerol 3-phosphate; catalysed by Glycerol-3-phosphate dehydrogenase [NAD(+)], cytoplasmic (gpdh-2)
2. Palmitoleyl-CoA + Glycerol 3-phosphate => Coenzyme A + LPA(16:1(9Z)/0:0); catalysed by Probable glycerol-3-phosphate acyltransferase, mitochondrial (acl-6)
3. LPA(16:1(9Z)/0:0) + alpha-Linolenoyl-CoA => Coenzyme A + PA(16:1(9Z)/18:3(9Z,12Z,15Z)); catalysed by Putative 1-acyl-sn-glycerol-3-phosphate acyltransferase acl-1 (acl-1)
4. Transport: PA(16:1(9Z)/18:3(9Z,12Z,15Z)) [Mitochondrial Outer Membrane] => PA(16:1(9Z)/18:3(9Z,12Z,15Z)) [Mitochondrial Inner Membrane]
5. PA(16:1(9Z)/18:3(9Z,12Z,15Z)) + Cytidine triphosphate => CDP-DG(16:1(9Z)/18:3(9Z,12Z,15Z)) + Pyrophosphate; catalysed by Phosphatidate cytidylyltransferase (cdgs-1); EC 2.7.7.41
6. CDP-DG(16:1(9Z)/18:3(9Z,12Z,15Z)) + Glycerol 3-phosphate => Cytidine monophosphate + PGP(16:1(9Z)/18:3(9Z,12Z,15Z)); catalysed by CDP-diacylglycerol--glycerol-3-phosphate 3-phosphatidyltransferase (pgs-1); EC 2.7.8.5
7. Water + PGP(16:1(9Z)/18:3(9Z,12Z,15Z)) => PG(16:1(9Z)/18:3(9Z,12Z,15Z)) + Phosphate; catalysed by Uncharacterized protein (F13D11.3)
8. CDP-DG(18:3(9Z,12Z,15Z)/20:4(5Z,8Z,11Z,14Z)) + PG(16:1(9Z)/18:3(9Z,12Z,15Z)) => Cytidine monophosphate + CL(16:1(9Z)/18:3(9Z,12Z,15Z)/18:3(9Z,12Z,15Z)/20:4(5Z,8Z,11Z,14Z)); catalysed by Probable cardiolipin synthase (CMP-forming) (crls-1)

Linked pathways
Glycolysis via Dihydroxyacetone phosphate

Proteins
Probable glycerol-3-phosphate dehydrogenase 2 (gpdh-2, P34517); Probable cardiolipin synthase (CMP-forming) (crls-1, O01916); Uncharacterized protein (F13D11.3, Q19388); CDP-diacylglycerol--glycerol-3-phosphate 3-phosphatidyltransferase (pgs-1, Q9BL79); Phosphatidate cytidylyltransferase (cdgs-1, P53439); Putative 1-acyl-sn-glycerol-3-phosphate acyltransferase acl-1 (acl-1, Q93841); Probable glycerol-3-phosphate acyltransferase, mitochondrial (acl-6, Q22949)

Metabolites
CDP-DG(16:1(9Z)/18:3(9Z,12Z,15Z)); CDP-DG(18:3(9Z,12Z,15Z)/20:4(5Z,8Z,11Z,14Z)); CL(16:1(9Z)/18:3(9Z,12Z,15Z)/18:3(9Z,12Z,15Z)/20:4(5Z,8Z,11Z,14Z)); Coenzyme A; Cytidine monophosphate; Cytidine triphosphate; Dihydroxyacetone phosphate; Glycerol 3-phosphate; Hydrogen Ion; LPA(16:1(9Z)/0:0); NAD; NADH; PA(16:1(9Z)/18:3(9Z,12Z,15Z)); PG(16:1(9Z)/18:3(9Z,12Z,15Z)); PGP(16:1(9Z)/18:3(9Z,12Z,15Z)); Palmitoleyl-CoA; Phosphate; Pyrophosphate; Water; alpha-Linolenoyl-CoA

References
PMID 22409430, PMID 28978773, PMID 26121959, PMID 7906398, PMID 9851916, PMID 24449268